One subsystem of AUG25_reduced_model_CF_ZeLa_P4_Bio148 (LewisLabUCSD/iCHO3K), a genome-scale metabolic model of an organism or community that the file does not name: 67 reactions and 119 genes.

- atp c10h12n5o13p3 + glycerol => H+ + adp c10h12n5o10p2 + glycerol 3-phosphate in the mitochondrion. glycerol kinase (EC 2.7.1.30), encoded by Gk5.
- glycerol 3-phosphate + cytidine-5'-diphosphate-diacylglycerol => H+ + cmp c9h12n3o8p + phosphatidyl glycerol phosphate in the mitochondrion. CDP-Diacylglycerol-Glycerol-3-Phosphate 3-Phosphatidyltransferase, encoded by Pgs1.
- glycerol 3-phosphate + rtotalcoa => CoA + lysophosphatidic acid in the mitochondrion. glycerol-3-phosphate acyltransferase, encoded by Gpam or Gpat2.
- rtotal2coa + lysophosphatidic acid => CoA + phosphatidate(2-) in the mitochondrion. 1-acylglycerol-3-phosphate O-acyltransferase 1, encoded by Agpat5 or Gpat2 or Agpat4 or Abhd5 or Mboat2 or Gpat3 or Agpat2 or Agpat1 or Agpat5 or Agpat3 or Lclat1.
- H+ + ctp c9h12n3o14p3 + phosphatidate(2-) => diphosphate + cytidine-5'-diphosphate-diacylglycerol in the mitochondrion. phosphatidate cytidylyltransferase, encoded by Cds1 or Cds2.
- cytidine-5'-diphosphate-diacylglycerol + phosphatidylglycerol(1-) => H+ + cmp c9h12n3o8p + cardiolipin in the mitochondrion. CDP-Diacylglycerol:Phosphatidylglycerol 3-Phosphatidyltransferase, encoded by Crls1.
- 2 H+ + 2 NADPH + palmitoyl-coa (n-c16:0coa) => CoA + 2 NADP+ + hexadecanol in the peroxisome. Formate Dehydrogenase, encoded by LOC100758702 or Far1.
- Dihydroxyacetone phosphate acyl ester + hexadecanol => hexadecanoate (n-c16:0) + o-alkylglycerone phosphate(2-) in the peroxisome. 1-Acyl-Glycerone-3-Phosphate:Long-Chain-Alcohol O-3-Phospho-2-Oxopropanyltransferase, encoded by Agps.
- atp c10h12n5o13p3 + dihydroxyacetone => H+ + adp c10h12n5o10p2 + dihydroxyacetone phosphate in the extracellular space. ATP:Glycerone Phosphotransferase, encoded by Tkfc.
- h2o + phosphatidylcholine => H+ + lysophosphatidylcholine + r total 2 position in the extracellular space. Phospholipase A2, extracellular, encoded by Pla2g5 or Pla2g12a or Pla2g2f or Pla2g2d or Pla2g10 or Pla2g2e or Pla2g4e or Pla2g2a or Pla2g3 or Pla2g4b.
- H+ + phosphatidylserine => co2 + phosphatidylethanolamine in the mitochondrion. Phosphatidylserine decarboxylase, encoded by Pisd.
- 3 s-adenosyl-l-methionine + phosphatidylethanolamine => 3 H+ + 3 s-adenosyl-l-homocysteine + phosphatidylcholine in the mitochondrion. phosphatidylethanolamine N-methyltransferase, encoded by Pemt.
- h2o + phosphatidylcholine => H+ + choline c5h14no + phosphatidate(2-) in the mitochondrion. choline phosphatase, encoded by Pld1.
- NADPH + Dihydroxyacetone phosphate acyl ester => H+ + NADP+ + lysophosphatidic acid in the cytosol. Alcohol Dehydrogenase (NADP+), encoded by Akr1a1.
- atp c10h12n5o13p3 + Diacylglycerol => H+ + adp c10h12n5o10p2 + phosphatidate(2-) in the mitochondrion. Acylglycerol kinase, encoded by Agk.
- h2o + ganglioside gm1 => d-galactose + n-acetyl-beta-d-galactosaminyl-(1->4)-[alpha-n-acetylneuraminosyl-(2->3)]-beta-d-galactosyl-beta-d-glucosyl-(1<->1)-ceramide anion in the lysosome. Beta-Galactosidase, Lysosomal, encoded by (Ctsa and Glb1 and Galns and Neu1 and Psap) or (Ctsa and Glb1 and Galns and Neu1 and Gm2a) or (Ctsa and Glb1 and Psap) or (Ctsa and Glb1 and Gm2a).
- h2o + n-acetyl-beta-d-galactosaminyl-(1->4)-[alpha-n-acetylneuraminosyl-(2->3)]-beta-d-galactosyl-beta-d-glucosyl-(1<->1)-ceramide anion => n-acetyl-d-galactosamine + alpha-n-acetylneuraminosyl-(2->3)-beta-d-galactosyl-(1->4)-beta-d-glucosylceramide(1-); gm3 in the lysosome. Hexosaminidase A, Lysosomal, encoded by Hexa and (LOC100756951 or LOC100756663 or LOC100766960) and Gm2a.
- atp c10h12n5o13p3 + Diacylglycerol => H+ + adp c10h12n5o10p2 + phosphatidate(2-) in the cytosol. Diacylglycerol phosphate kinase, encoded by Agk.
- H+ + phosphatidate(2-) + ctp c9h12n3o14p3 => diphosphate + cytidine-5'-diphosphate-diacylglycerol in the cytosol. phosphatidate cytidylyltransferase, encoded by Cds1 or Cds2.
- glycerol 3-phosphate + cytidine-5'-diphosphate-diacylglycerol => H+ + cmp c9h12n3o8p + phosphatidyl glycerol phosphate in the cytosol. phosphatidyl-CMP: glycerophosphate phosphatidyltransferase, encoded by Pgs1.
- H+ + 1-alkyl 2-acylglycerol + cdpethanolamine c11h19n4o11p2 <=> h2o + cmp c9h12n3o8p + 1-alkyl 2-acylglycerol 3-phosphoethanolamine in the cytosol. alkyl acylglycerol phosphoethanolamine transferase, encoded by Cept1.
- cytidine-5'-diphosphate-diacylglycerol + myo-inositol <=> H+ + 1-phosphatidyl-1d-myo-inositol(1-) + cmp c9h12n3o8p in the cytosol. phosphatidylinositol synthase (Homo sapiens), encoded by Cdipt.
- atp c10h12n5o13p3 + 1-phosphatidyl-1d-myo-inositol(1-) => H+ + adp c10h12n5o10p2 + 1-phosphatidyl-1d-myo-inositol 4-phosphate(3-) in the cytosol. phosphatidylinositol 4-kinase, encoded by Pi4kb or Pi4k2a or Pi4ka.
- atp c10h12n5o13p3 + 1-phosphatidyl-1d-myo-inositol 4-phosphate(3-) => H+ + adp c10h12n5o10p2 + phosphatidylinositol 4,5-bisphosphate in the cytosol. phosphatidylinositol 4-phosphate 5-kinase, encoded by LOC100750926 or Pip5k1a or Pip5k1c.
- h2o + 1-phosphatidyl-1d-myo-inositol(1-) => H+ + r total 2 position + lysophosphatidylinositol in the cytosol. phospholipase A2 (phosphatidylinositol), encoded by Pla2g4a or Pla2g4c or Pla2g4d or Pla2g4e or Pla2g4f or Pla2g6 or Pnpla1 or Pla2g4b.
- H+ + r total 2 position + o-alkylglycerone phosphate(2-) => h2o + 1-alkyl 2-acylglycerol 3-phosphate in the cytosol. alkyl glycerol phosphate acyltransferase, encoded by Agpat1.
- h2o + 1-alkyl 2-acylglycerol 3-phosphate => phosphate + 1-alkyl 2-acylglycerol in the cytosol. alkyl glycerol phosphate hydrolase, no gene assigned.
- 1-alkyl 2-acylglycerol + cdpethanolamine c11h19n4o11p2 => cmp c9h12n3o8p + 1-alkyl 2-acylglycerol 3-phosphoethanolamine in the cytosol. CDPethanolamine:1-Alkyl-2-Acylglycerol Ethanolaminephosphotransferase, encoded by Cept1 or Selenoi.
- cdpcholine c14h25n4o11p2 + 1-alkyl 2-acylglycerol => H+ + h2o + 1-alkyl 2-acylglycerol 3-phosphocholine + cmp c9h12n3o8p in the cytosol. alkyl acylglycerol phosphocholine transferase, encoded by Cept1.
- h2o + 1-alkyl 2-acylglycerol 3-phosphocholine => H+ + 1-alkyl 2-lysoglycerol 3-phosphocholine + r total 2 position in the cytosol. Phospholipase A2 - Alkyl Acyl Pchol, encoded by Pla2g4a or Pla2g4c or Pla2g4d or Pla2g4e or Pla2g4f or Pla2g6 or Pnpla1 or LOC100768312 or Pla2g4b or Pla2g6.
- rtotalcoa c + 1-alkyl 2-lysoglycerol 3-phosphocholine => CoA + 1-alkyl 2-acylglycerol 3-phosphocholine in the cytosol. Acyl Coenzyme A:1-Alkyl-Sn-Glycero-3-Phosphocholine O-Acyltransferase, encoded by Lpcat2 or Lpcat3 or LOC103161085 or Lpcat4.
- acetyl-coa + 1-alkyl 2-lysoglycerol 3-phosphocholine => CoA + 1-alkyl 2-acteylglycerol 3-phosphocholine in the cytosol. alkyl glycerol phosphocholine acetyl transferase, encoded by LOC100768815 or Lpcat2 or LOC103161085 or Lpcat3 or Lpcat4 or Lpgat1.
- h2o + 1-alkyl 2-acteylglycerol 3-phosphocholine => H+ + acetate + 1-alkyl 2-lysoglycerol 3-phosphocholine in the cytosol. Platelet-activating factor acetylhydrolase, encoded by Pafah2 or (LOC100774126 and Pafah1b3) or Pafah1b1 or LOC100774126 or Pafah1b3.
- rtotalcoa c + lysophosphatidylinositol => CoA + 1-phosphatidyl-1d-myo-inositol(1-) in the cytosol. Lysophosphatidylinositol acyltransferase, encoded by Mboat7.
- h2o + phosphatidyl glycerol phosphate => phosphate + phosphatidylglycerol(1-) in the cytosol. Phosphatidylglycerol phosphate phosphatase (cho), encoded by Ptpmt1.
- h2o + phosphatidylglycerol(1-) => H+ + r total 2 position + 1 acyl phosphoglycerol in the cytosol. phospholipase A2 (phosphatidylglycerol), encoded by Pla2g2d or Pla2g10 or Pla2g2e or Pla2g2a.
- rtotalcoa c + 1 acyl phosphoglycerol => CoA + phosphatidylglycerol(1-) in the cytosol. Lysophosphatidylglycerol acyltransferase, encoded by Mboat1 or Lpgat1.
- h2o + trihexosyl ceramide => d-galactose + galactosyl glucosyl ceramide in the lysosome. Alpha-Galactosidase, Lysosomal, encoded by Gla and Psap.
- h2o + sn-glycero-3-phospho-1-inositol => H+ + glycerol 3-phosphate + myo-inositol in the cytosol. 1- (Sn-Glycero-3-Phospho)-1D-Myo-Inositol Glycerophosphohydrolase, encoded by Gde1.
- NAD+ + glycerol 3-phosphate <=> H+ + NADH + dihydroxyacetone phosphate in the cytosol. Glycerol-3-Phosphate Dehydrogenase (NAD) (EC 1.1.1.8, 1.1.1.94), encoded by Gpd1 or Gpd1l.
- h2o + dihydroxyacetone phosphate => phosphate + glycerone, dihydroxyacetone in the cytosol. alkaline phosphatase (EC 3.1.3, 3.1.3.1, 3.1.3.2), encoded by LOC100751774 or Alpl or LOC100751196 or LOC113833527 or LOC100750903.
- atp c10h12n5o13p3 + glycerone, dihydroxyacetone => H+ + adp c10h12n5o10p2 + dihydroxyacetone phosphate in the cytosol. dihydroxyacetone kinase (EC 2.7.1.29), encoded by Tkfc.
- glycerol 3-phosphate + rtotalcoa c => CoA + lysophosphatidic acid in the cytosol. glycerol-3-phosphate acyltransferase, encoded by Gpam or Gpat3 or Gpat4 or Gpat2.
- h2o + sn-glycero-3-phospho-1-inositol <=> H+ + glycerol + 1d-myo-inositol 1-phosphate(2-) in the cytosol. Sn-Glycero-3-Phospho-1-Inositol Inositolphosphohydrolase, encoded by Gdpd2.
- h2o + ceramide 1-phosphate(2-) => phosphate + n-acylsphingosine in the cytosol. Ceramide phosphate Phosphatase, encoded by Plpp3 or Plpp1 or Plpp2 or Plpp5 or Plpp7.
- H+ + ctp c9h12n3o14p3 + choline phosphate c5h13no4p => diphosphate + cdpcholine c14h25n4o11p2 in the cytosol. choline phosphate cytididyltransferase (EC 2.7.7.15), encoded by Pcyt1a or Pcyt1b.
- Diacylglycerol + cdpcholine c14h25n4o11p2 => H+ + phosphatidylcholine + cmp c9h12n3o8p in the cytosol. choline phosphotransferase, encoded by Cept1 or Chpt1.
- h2o + phosphatidylcholine => H+ + lysophosphatidylcholine + r total 2 position in the cytosol. Phospholipase A2, cytosolic, encoded by Pla2g6 or Pla2g3 or Pla2g4a or Pla2g12a or Pla2g5 or Pla2g2f or Pla2g4b or Pla2g4e or Pla2g4c or Pla2g4f or LOC100768312 or Pla2g2a or Pla2g2e or Pla2g4d.
- h2o + lysophosphatidylcholine => H+ + rtotal c + sn-glycero-3-phosphocholine in the cytosol. lysophospholipase, encoded by Pla2g4a or Lypla1 or LOC100759021.
- h2o + sn-glycero-3-phosphocholine => H+ + glycerol 3-phosphate + choline c5h14no in the cytosol. Glycerophosphodiester phosphodiesterase (Glycerophosphocholine) (EC 3.1.4.2, 3.1.4.46), encoded by Gpcpd1.
- l-serine + phosphatidylcholine <=> phosphatidylserine + choline c5h14no in the cytosol. Phosphatidylserine synthase 1 cho, encoded by Ptdss1.
- l-serine + phosphatidylethanolamine <=> phosphatidylserine + ethanolamine in the cytosol. Phosphatidylserine synthase 2 cho, encoded by LOC100763873 or Ptdss2 or Ptdss1.
- atp c10h12n5o13p3 + ethanolamine => H+ + adp c10h12n5o10p2 + ethanolamine phosphate c2h7no4p in the cytosol. Ethanolamine kinase (EC 2.7.1.82), encoded by Etnk2 or Etnk1 or (Chkb and Chka).
- H+ + ctp c9h12n3o14p3 + ethanolamine phosphate c2h7no4p => diphosphate + cdpethanolamine c11h19n4o11p2 in the cytosol. phosphoethanolamine cytidyltransferase (EC 2.7.7.14), encoded by Pcyt2.
- Diacylglycerol + cdpethanolamine c11h19n4o11p2 => H+ + phosphatidylethanolamine + cmp c9h12n3o8p in the cytosol. ethanolamine phosphotransferase (EC 2.7.8.1), encoded by Cept1 or Selenoi.
- h2o + phosphatidylethanolamine => H+ + phosphatidate(2-) + ethanolamine in the cytosol. Phospholipase D, encoded by Pld1 or Pld3 or Pld2 or Pld4.
- h2o + phosphatidylethanolamine => H+ + lysophosphatidylethanolamine + r total 2 position in the cytosol. phospholipase A2 (phosphatidylethanolamine), encoded by Pla2g4d or Pla2g4f or Pla2g4b or Pla2g3 or Pla2g2f or LOC100761323 or Pla2g5 or Pla2g10 or Pla2g2d or Pla2g2e or Pla2g2a.
- h2o + lysophosphatidylethanolamine => H+ + r total 2 position + sn-glycerol-3-pe in the cytosol. Lysophospholipase, encoded by Lypla2 or Pnpla6 or Pla2g15 or Pla2g4a or Pnpla7 or Pnpla8 or Plb1 or Aspg or Clcf1.
- h2o + sn-glycerol-3-pe => H+ + glycerol 3-phosphate + ethanolamine in the cytosol. Sn-Glycero-3-Phosphoethanolamine Glycerophosphohydrolase, encoded by Gpcpd1.
- lysophosphatidylethanolamine + rtotalcoa c => CoA + phosphatidylethanolamine in the cytosol. Lysophosphatidylethanolamine acyltransferase, encoded by Lpcat2 or Lpcat3 or LOC103161085 or Lpcat4.
- H+ + phosphatidylserine <=> co2 + phosphatidylethanolamine in the cytosol. BiGGRxn49, encoded by Pisd.
- ethanolamine phosphate c2h7no4p + hexadecanal c16h32o => sphinganine 1 phosphate c18h39no5p in the cytosol. Sphinganine 1-phosphate aldolase, encoded by Sgpl1.
- h2o + phosphatidylserine => H+ + r total 2 position + lysophosphatidylserine in the cytosol. phospholipase A2 (phosphatidylserine), encoded by Ddhd1 or Pla1a.
- rtotalcoa c + lysophosphatidylserine => CoA + phosphatidylserine in the cytosol. Lysophosphatidylserine acyltransferase, encoded by Lpcat3 or Lpcat4 or Mboat1.
- rtotalcoa c + lysophosphatidylcholine => CoA + phosphatidylcholine in the cytosol. Lysophosphatidylcholine acyltransferase, encoded by LOC100768815 or Lpcat2 or LOC103161085 or Lpcat3 or Lpcat4.
- H+ + rtotalcoa c + 2,2'-dilysocardiolipin => CoA + monolysocardiolipin in the cytosol. dilysocardiolipin acyltransferase, encoded by Lclat1.
- h2o + monolysocardiolipin => 2 H+ + r total 2 position + 2,2'-dilysocardiolipin in the cytosol. phospholipase A2 (monolysocardiolipin), encoded by Pla2g4a or Pla2g4c or Pla2g4d or Pla2g4e or Pla2g4f or Pla2g6 or Pnpla1 or Pla2g4b.

Genes: Gpd1, Gpd1l, Gk5, Gpcpd1, Pgs1, Crls1, Pld1, Pld3, Pld2, Pld4, Lypla2, Pnpla6, Pla2g15, Pla2g4a, Pnpla7, Pnpla8, Plb1, Aspg, Clcf1, LOC100758702, Far1, Agps, Cept1, Selenoi, Lpcat2, Lpcat3, LOC103161085, Lpcat4, Tkfc, Lypla1, LOC100759021, Pafah2, LOC100774126, Pafah1b3, Pafah1b1, LOC100768815, Lpgat1, Pcyt2, Pemt, Ptpmt1, LOC100750926, Pip5k1a, Pip5k1c, Pi4kb, Pi4k2a, Pi4ka, Pla2g4c, Pla2g4d, Pla2g4e, Pla2g4f, Pla2g6, Pnpla1, LOC100768312, Pla2g4b, Pla2g5, Pla2g12a, Pla2g2f, Pla2g2d, Pla2g10, Pla2g2e, Pla2g2a, Pla2g3, Pisd, Ptdss1, LOC100763873, Ptdss2, Akr1a1, Agk, Agpat5, Gpat2, Agpat4, Abhd5, Mboat2, Gpat3, Agpat2, Agpat1, Agpat3, Lclat1, Ctsa, Glb1, Galns, Neu1, Psap, Gm2a, Gla, Gde1, Gdpd2, Hexa, LOC100756951, LOC100756663, LOC100766960, Plpp3, Plpp1, Plpp2, Plpp5, Plpp7, Mboat1, Mboat7, Ddhd1, Pla1a, LOC100761323, Sgpl1, Gpam, Gpat4, LOC100751774, Alpl, LOC100751196, LOC113833527, LOC100750903, Cdipt, Cds1, Cds2, Chpt1, Pcyt1a, Pcyt1b, Etnk2, Etnk1, Chkb, Chka

Subsystem: GLYCEROPHOSPHOLIPID METABOLISM